AGORA2 Bifidobacterium breve 2L: Reactions with no subsystem
Organism: Bifidobacterium breve 2L
3 reactions and 6 genes.

- ADP [cytosol] + 4 H+ [extracellular space] + phosphate [cytosol] => ATP [cytosol] + H2O [cytosol] + 3 H+ [cytosol]. ATP synthase (four protons for one ATP) (EC 3.6.3.14), encoded by B2L_RS05710 and unknown genes and B2L_RS05705 and B2L_RS05720 and unknown genes and B2L_RS05700 and B2L_RS05715. MetaNetX MNXR81785.
- Reduced ferredoxin + NADP+ <=> Oxidized ferredoxin + H+ + NADPH in the cytosol. ferredoxin oxidoreductase (EC 1.18.1.2), encoded by B2L_RS04900. MetaNetX MNXR2293.
- 0.0079397 10-Formyltetrahydrofolate + 0.0079397 2-Demethylmenaquinone 8 + 0.0079397 5-Methyltetrahydrofolate + 0.0079397 acyl carrier protein + 0.0018061 Peptidoglycan polymer (n subunits) + 0.0079397 Adenosylcobalamin + 0.0018061 Anteisoheptadecanoyllipoteichoic acid (n=24), linked, unsubstituted + 0.0018061 Anteisoheptadecanoyllipoteichoic acid (n=24), linked, N-acetyl-D-glucosamine + 0.0018061 Anteisoheptadecanoyllipoteichoic acid (n=24), linked, D-alanine substituted + 0.0018061 Anteisoheptadecanoyllipoteichoic acid (n=24), linked, glucose substituted + 0.26756 L-alanine + 0.0079397 S-Adenosyl-L-methionine + 0.1934 L-arginine + 0.14833 L-asparagine + 0.14833 L-aspartate + 41.2914 ATP + 0.0079397 calcium(2+) + 0.0079397 Chloride + 0.0085871 cardiolipin (tetraoctadecanoyl, n-C18:0) + 0.0085871 cardiolipin (14-methyl-hexadecanoyl, anteiso-C17) + 0.0085871 cardiolipin (15-methyl-hexadecanoyl, iso-C17) + 0.0079397 CoA + 0.0079397 Co2+ + 0.026124 CTP + 0.0079397 Cu2+ + 0.056954 L-cysteine + 0.011044 dATP + 0.015827 dCTP + 0.015827 dGTP + DNA replication + 0.011044 dTTP + 0.0079397 FAD + 0.0079397 Fe2+ + 0.0079397 Fe3+ + 0.261 L-glutamine + 0.261 L-glutamate + 0.40933 Glycine + 0.0018061 glycerol teichoic acid (n=45), linked, unsubstituted + 0.0018061 glycerol teichoic acid (n=45), linked, D-ala substituted + 0.0018061 glycerol teichoic acid (n=45), linked, glucose substituted + 0.0079397 Reduced glutathione + 0.042403 GTP + 41.257 H+ + 0.081948 L-histidine + 0.0018061 Isoheptadecanoyllipoteichoic acid (n=24), linked, unsubstituted + 0.0018061 Isoheptadecanoyllipoteichoic acid (n=24), linked, N-acetyl-D-glucosamine + 0.0018061 Isoheptadecanoyllipoteichoic acid (n=24), linked, D-alanine substituted + 0.0018061 Isoheptadecanoyllipoteichoic acid (n=24), linked, glucose substituted + 0.27043 L-isoleucine + 0.0079397 potassium + 0.34746 L-leucine + 0.3237 L-lysine + 0.1135 L-methionine + 0.0079397 magnesium + 0.0079397 Mn2+ + 0.0079397 Menaquinone 8 + 0.0079397 NAD+ + 0.0079397 NADP+ + 0.0085871 phosphatidylethanolamine (dioctadecanoyl, n-C18:0) + 0.0085871 Phosphatidylethanolamine (14-methyl-hexadecanoyl, anteiso-C17) + 0.0085871 Phosphatidylethanolamine (15-methyl-hexadecanoyl, iso-C17) + 0.0085871 Phosphatidylglycerol (dioctadecanoyl, n-C18:0) + 0.0085871 Phosphatidylglycerol (14-methyl-hexadecanoyl, anteiso-C17) + 0.0085871 Phosphatidylglycerol (15-methyl-hexadecanoyl, iso-C17) + 0.17619 L-phenylalanine + 0.0079397 Protoheme + 0.16103 L-proline + Protein biosynthesis + 0.0079397 Putrescine + 0.0079397 Pyridoxal 5-phosphate + 0.0079397 Ubiquinone-8 + 0.0079397 Riboflavin + RNA transcription + 0.21675 L-serine + 0.0079397 Siroheme + 0.0079397 sulfate + 0.0079397 Spermidine + 0.0018061 Stearoyllipoteichoic acid (n=24), linked, unsubstituted + 0.0018061 Stearoyllipoteichoic acid (n=24), linked, N-acetyl-D-glucosamine + 0.0018061 Stearoyllipoteichoic acid (n=24), linked, D-alanine substituted + 0.0018061 Stearoyllipoteichoic acid (n=24), linked, glucose substituted + 0.0018061 minor teichoic acid (acetylgalactosamine glucose phosphate, n=30) + 0.0079397 5,6,7,8-Tetrahydrofolate + 0.0079397 Thiamine diphosphate + 0.18684 L-threonine + 0.054496 L-tryptophan + 0.11104 L-tyrosine + 0.0018061 Undecaprenyl diphosphate + 0.028225 UTP + 0.30772 L-valine + 0.0079397 Zinc => 0.0072242 Peptidoglycan polymer (n-1 subunits) + 41.257 ADP + 0.0079397 apoprotein + Produced biomass + 0.0079397 Cobinamide + 0.0079397 5,6-Dimethylbenzimidazole + 45.354 H2O + 41.2491 phosphate + 0.18489 Diphosphate in the cytosol. bio1, no gene assigned.